Glucosinolate biosynthesis in Oxalobacter formigenes
Subsystem of 847.8 (emmamglass/ProbioticsAndWomensHealth), a genome-scale metabolic model of Oxalobacter formigenes. It holds 6 reactions and 1 gene.
The model file names no subsystems; reactions are grouped by the subsystem or pathway that their identifiers have in BiGG, VMH, KEGG or MetaCyc, so a group may be only a fragment of its pathway.
Gene identifiers with a prefix, such as ofo:BRW83_0753, appear to be sequence matches in KEGG and can belong to other species.

reaction | equation | compartment | EC | gene rule | PMID
rxn13975_c: 2-(2'-methylthio)ethylmalate hydroxymutase | 2-(2'-Methylthio)ethylmalate <=> 3-(2'-Methylthio)ethylmalate | cytosol | 5.4.4.- | ofo:BRW83_0753 | -
rxn14156_c: 2-(3'-methylthio)heptylmalate hydroxymutase | 2-(7'-Methylthio)heptylmalate <=> 3-(7'-Methylthio)heptylmalate | cytosol | 5.4.4.- | ofo:BRW83_0753 | -
rxn14059_c: 2-(3'-methylthio)butylmalate hydroxymutase | 2-(4'-Methylthio)butylmalate <=> 3-(4'-Methylthio)butylmalate | cytosol | 5.4.4.- | ofo:BRW83_0753 | -
rxn14278_c: 2-(3'-methylthio)pentylmalate hydroxymutase | 2-(5'-Methylthio)pentylmalate <=> 3-(5'-Methylthio)pentylmalate | cytosol | 5.4.4.- | ofo:BRW83_0753 | -
rxn13995_c: 2-(3'-methylthio)hexylmalate hydroxymutase | 2-(6'-Methylthio)hexylmalate <=> 3-(6'-Methylthio)hexylmalate | cytosol | 5.4.4.- | ofo:BRW83_0753 | -
rxn14248_c: 2-(3'-methylthio)propylmalate hydroxymutase | 2-(3'-Methylthio)propylmalate <=> 3-(3'-Methylthio)propylmalate | cytosol | 5.4.4.- | ofo:BRW83_0753 | -